One subsystem of 124 (SBRG/bigg_models), a genome-scale metabolic model of an organism or community that the file does not name: 326 reactions and 231 genes (part 1 of 2).

1. 1,2 diacylglycerol transport via flipping (periplasm to cytoplasm, n-C12:0)
   1,2-Diacyl-sn-glycerol (didodecanoyl, n-C12:0) [periplasm] -> 1,2-Diacyl-sn-glycerol (didodecanoyl, n-C12:0) [cytosol]

2. 1,2 diacylglycerol transport via flipping (periplasm to cytoplasm, n-C14:0)
   1,2-Diacyl-sn-glycerol (ditetradecanoyl, n-C14:0) [periplasm] -> 1,2-Diacyl-sn-glycerol (ditetradecanoyl, n-C14:0) [cytosol]

3. 1,2 diacylglycerol transport via flipping (periplasm to cytoplasm, n-C14:1)
   1,2-Diacyl-sn-glycerol (ditetradec-7-enoyl, n-C14:1) [periplasm] -> 1,2-Diacyl-sn-glycerol (ditetradec-7-enoyl, n-C14:1) [cytosol]

4. 1,2 diacylglycerol transport via flipping (periplasm to cytoplasm, n-C16:0)
   1,2-Diacyl-sn-glycerol (dihexadecanoyl, n-C16:0) [periplasm] -> 1,2-Diacyl-sn-glycerol (dihexadecanoyl, n-C16:0) [cytosol]

5. 1,2 diacylglycerol transport via flipping (periplasm to cytoplasm, n-C16:1)
   1,2-Diacyl-sn-glycerol (dihexadec-9-enoyl, n-C16:1) [periplasm] -> 1,2-Diacyl-sn-glycerol (dihexadec-9-enoyl, n-C16:1) [cytosol]

6. 1,2 diacylglycerol transport via flipping (periplasm to cytoplasm, n-C18:0)
   1,2-Diacyl-sn-glycerol (dioctadecanoyl, n-C18:0) [periplasm] -> 1,2-Diacyl-sn-glycerol (dioctadecanoyl, n-C18:0) [cytosol]

7. 1,2 diacylglycerol transport via flipping (periplasm to cytoplasm, n-C18:1)
   1,2-Diacyl-sn-glycerol (dioctadec-11-enoyl, n-C18:1) [periplasm] -> 1,2-Diacyl-sn-glycerol (dioctadec-11-enoyl, n-C18:1) [cytosol]

8. (R)-Propane-1,2-diol facilitated transport (periplasm)
   (R)-Propane-1,2-diol [periplasm] <-> (R)-Propane-1,2-diol [cytosol]

9. (S)-Propane-1,2-diol facilitated transport (periplasm)
   (S)-Propane-1,2-diol [periplasm] <-> (S)-Propane-1,2-diol [cytosol]

10. 1,4-alpha-D-glucan transport via ABC system (periplasm)
   ATP [cytosol] + 1,4-alpha-D-glucan [periplasm] + H2O [cytosol] -> ADP [cytosol] + H+ [cytosol] + Phosphate [cytosol] + 1,4-alpha-D-glucan [cytosol]
   Genes: ECABU_c45590 and ECABU_c45580 and ECABU_c45570 and ECABU_c45600

11. 2,3-diaminopropionate transport in via proton symport
   H+ [periplasm] + 2,3-diaminopropionate [periplasm] -> H+ [cytosol] + 2,3-diaminopropionate [cytosol]

12. 2-Acyl-sn-glycero-3-phosphatidate (n-C12:0) transporter via facilitated diffusion (periplasm)
   2-dodecanoyl-sn-glycerol 3-phosphate [periplasm] -> 2-dodecanoyl-sn-glycerol 3-phosphate [cytosol]
   Genes: ECABU_c31320

13. 2-Acyl-sn-glycero-3-phosphatidate (n-C14:0) transporter via facilitated diffusion (periplasm)
   2-tetradecanoyl-sn-glycerol 3-phosphate [periplasm] -> 2-tetradecanoyl-sn-glycerol 3-phosphate [cytosol]
   Genes: ECABU_c31320

14. 2-Acyl-sn-glycero-3-phosphatidate (n-C14:1) transporter via facilitated diffusion (periplasm)
   2-tetradec-7-enoyl-sn-glycerol 3-phosphate [periplasm] -> 2-tetradec-7-enoyl-sn-glycerol 3-phosphate [cytosol]
   Genes: ECABU_c31320

15. 2-Acyl-sn-glycero-3-phosphatidate (n-C16:0) transporter via facilitated diffusion (periplasm)
   2-hexadecanoyl-sn-glycerol 3-phosphate [periplasm] -> 2-hexadecanoyl-sn-glycerol 3-phosphate [cytosol]
   Genes: ECABU_c31320

16. 2-Acyl-sn-glycero-3-phosphatidate (n-C16:1) transporter via facilitated diffusion (periplasm)
   2-hexadec-9-enoyl-sn-glycerol 3-phosphate [periplasm] -> 2-hexadec-9-enoyl-sn-glycerol 3-phosphate [cytosol]
   Genes: ECABU_c31320

17. 2-Acyl-sn-glycero-3-phosphatidate (n-C18:0) transporter via facilitated diffusion (periplasm)
   2-octadecanoyl-sn-glycerol 3-phosphate [periplasm] -> 2-octadecanoyl-sn-glycerol 3-phosphate [cytosol]
   Genes: ECABU_c31320

18. 2-Acyl-sn-glycero-3-phosphatidate (n-C18:1) transporter via facilitated diffusion (periplasm)
   2-octadec-11-enoyl-sn-glycerol 3-phosphate [periplasm] -> 2-octadec-11-enoyl-sn-glycerol 3-phosphate [cytosol]
   Genes: ECABU_c31320

19. 2-Acyl-sn-glycero-3-phosphoethanolamine (n-C12:0) transporter via facilitated diffusion (periplasm)
   2-Acyl-sn-glycero-3-phosphoethanolamine (n-C12:0) [periplasm] -> 2-Acyl-sn-glycero-3-phosphoethanolamine (n-C12:0) [cytosol]
   Genes: ECABU_c31320

20. 2-Acyl-sn-glycero-3-phosphoethanolamine (n-C14:0) transporter via facilitated diffusion (periplasm)
   2-Acyl-sn-glycero-3-phosphoethanolamine (n-C14:0) [periplasm] -> 2-Acyl-sn-glycero-3-phosphoethanolamine (n-C14:0) [cytosol]
   Genes: ECABU_c31320

21. 2-Acyl-sn-glycero-3-phosphoethanolamine (n-C14:1) transporter via facilitated diffusion (periplasm)
   2-Acyl-sn-glycero-3-phosphoethanolamine (n-C14:1) [periplasm] -> 2-Acyl-sn-glycero-3-phosphoethanolamine (n-C14:1) [cytosol]
   Genes: ECABU_c31320

22. 2-Acyl-sn-glycero-3-phosphoethanolamine (n-C16:0) transporter via facilitated diffusion (periplasm)
   2-Acyl-sn-glycero-3-phosphoethanolamine (n-C16:0) [periplasm] -> 2-Acyl-sn-glycero-3-phosphoethanolamine (n-C16:0) [cytosol]
   Genes: ECABU_c31320

23. 2-Acyl-sn-glycero-3-phosphoethanolamine (n-C16:1) transporter via facilitated diffusion (periplasm)
   2-Acyl-sn-glycero-3-phosphoethanolamine (n-C16:1) [periplasm] -> 2-Acyl-sn-glycero-3-phosphoethanolamine (n-C16:1) [cytosol]
   Genes: ECABU_c31320

24. 2-Acyl-sn-glycero-3-phosphoethanolamine (n-C18:0) transporter via facilitated diffusion (periplasm)
   2-Acyl-sn-glycero-3-phosphoethanolamine (n-C18:0) [periplasm] -> 2-Acyl-sn-glycero-3-phosphoethanolamine (n-C18:0) [cytosol]
   Genes: ECABU_c31320

25. 2-Acyl-sn-glycero-3-phosphoethanolamine (n-C18:1) transporter via facilitated diffusion (periplasm)
   2-Acyl-sn-glycero-3-phosphoethanolamine (n-C18:1) [periplasm] -> 2-Acyl-sn-glycero-3-phosphoethanolamine (n-C18:1) [cytosol]
   Genes: ECABU_c31320

26. 2-Acyl-sn-glycero-3-phosphoglycerol (n-C12:0) transporter via facilitated diffusion (periplasm)
   2-Acyl-sn-glycero-3-phosphoglycerol (n-C12:0) [periplasm] -> 2-Acyl-sn-glycero-3-phosphoglycerol (n-C12:0) [cytosol]
   Genes: ECABU_c31320

27. 2-Acyl-sn-glycero-3-phosphoglycerol (n-C14:0) transporter via facilitated diffusion (periplasm)
   2-Acyl-sn-glycero-3-phosphoglycerol (n-C14:0) [periplasm] -> 2-Acyl-sn-glycero-3-phosphoglycerol (n-C14:0) [cytosol]
   Genes: ECABU_c31320

28. 2-Acyl-sn-glycero-3-phosphoglycerol (n-C14:1) transporter via facilitated diffusion (periplasm)
   2-Acyl-sn-glycero-3-phosphoglycerol (n-C14:1) [periplasm] -> 2-Acyl-sn-glycero-3-phosphoglycerol (n-C14:1) [cytosol]
   Genes: ECABU_c31320

29. 2-Acyl-sn-glycero-3-phosphoglycerol (n-C16:0) transporter via facilitated diffusion (periplasm)
   2-Acyl-sn-glycero-3-phosphoglycerol (n-C16:0) [periplasm] -> 2-Acyl-sn-glycero-3-phosphoglycerol (n-C16:0) [cytosol]
   Genes: ECABU_c31320

30. 2-Acyl-sn-glycero-3-phosphoglycerol (n-C16:1) transporter via facilitated diffusion (periplasm)
   2-Acyl-sn-glycero-3-phosphoglycerol (n-C16:1) [periplasm] -> 2-Acyl-sn-glycero-3-phosphoglycerol (n-C16:1) [cytosol]
   Genes: ECABU_c31320

31. 2-Acyl-sn-glycero-3-phosphoglycerol (n-C18:0) transporter via facilitated diffusion (periplasm)
   2-Acyl-sn-glycero-3-phosphoglycerol (n-C18:0) [periplasm] -> 2-Acyl-sn-glycero-3-phosphoglycerol (n-C18:0) [cytosol]
   Genes: ECABU_c31320

32. 2-Acyl-sn-glycero-3-phosphoglycerol (n-C18:1) transporter via facilitated diffusion (periplasm)
   2-Acyl-sn-glycero-3-phosphoglycerol (n-C18:1) [periplasm] -> 2-Acyl-sn-glycero-3-phosphoglycerol (n-C18:1) [cytosol]
   Genes: ECABU_c31320

33. 3-hydroxypropionate transport via proton symport (periplasm)
   3-Hydroxypropanoate [cytosol] + H+ [cytosol] -> H+ [periplasm] + 3-Hydroxypropanoate [periplasm]

34. 5-Dehydro-D-gluconate transport via proton symport, reversible (periplasm)
   H+ [periplasm] + 5-Dehydro-D-gluconate [periplasm] <-> 5-Dehydro-D-gluconate [cytosol] + H+ [cytosol]
   Genes: ECABU_c48300

35. 5-Methylthio-D-ribose transport via proton symport (periplasm)
   H+ [cytosol] + 5-Methylthio-D-ribose [cytosol] -> H+ [periplasm] + 5-Methylthio-D-ribose [periplasm]

36. Acetoacetate transport via proton symport  (periplasm)
   H+ [periplasm] + Acetoacetate [periplasm] <-> H+ [cytosol] + Acetoacetate [cytosol]
   Genes: ECABU_c25590

37. Acetaldehyde reversible transport (periplasm)
   Acetaldehyde [periplasm] <-> Acetaldehyde [cytosol]
   Genes: none (spontaneous)

38. N-Acetyl-D-glucosamine transport via PEP:Pyr PTS  (periplasm)
   N-Acetyl-D-glucosamine [periplasm] + Phosphoenolpyruvate [cytosol] -> N-Acetyl-D-glucosamine 6-phosphate [cytosol] + Pyruvate [cytosol]
   Genes: (ECABU_c27380 and ECABU_c13150 and ECABU_c27360 and ECABU_c27370) or (ECABU_c07240 and ECABU_c27360 and ECABU_c27370)

39. Pyruvate reversible transport via proton symport (periplasm)
   Pyruvate [periplasm] + H+ [periplasm] <-> H+ [cytosol] + Pyruvate [cytosol]

40. N-acetyl-D-mannosamine transport via PTS  (periplasm)
   Phosphoenolpyruvate [cytosol] + N-Acetyl-D-mannosamine [periplasm] -> N-Acetyl-D-mannosamine 6-phosphate [cytosol] + Pyruvate [cytosol]
   Genes: ECABU_c20760 and ECABU_c20770 and ECABU_c20780 and ECABU_c27360 and ECABU_c27370

41. N-acetylmuramate transport via PEP:Pyr PTS (periplasm)
   Phosphoenolpyruvate [cytosol] + N-Acetylmuramate [periplasm] -> Pyruvate [cytosol] + N-acetylmuramate 6-phosphate [cytosol]
   Genes: ECABU_c27380 and ECABU_c27480 and ECABU_c27360 and ECABU_c27370

42. N-acetylneuraminate proton symport (periplasm)
   N-Acetylneuraminate [periplasm] + H+ [periplasm] -> H+ [cytosol] + N-Acetylneuraminate [cytosol]
   Genes: ECABU_c36320

43. O-Acetyl-L-serine export via facilitated transport
   O-Acetyl-L-serine [cytosol] -> O-Acetyl-L-serine [periplasm]
   Genes: ECABU_c28800 or ECABU_c17650

44. Acetate reversible transport via proton symport (periplasm)
   H+ [periplasm] + Acetate [periplasm] <-> H+ [cytosol] + Acetate [cytosol]

45. Na+/Acetate symport (periplasm)
   Acetate [periplasm] + Sodium [periplasm] -> Acetate [cytosol] + Sodium [cytosol]
   Genes: ECABU_c46120

46. Adenine transport via proton symport (reversible) (periplasm)
   H+ [periplasm] + Adenine [periplasm] <-> Adenine [cytosol] + H+ [cytosol]
   Genes: ECABU_c41130 or ECABU_c41500

47. Adenosine transport in via proton symport (periplasm)
   H+ [periplasm] + Adenosine [periplasm] -> H+ [cytosol] + Adenosine [cytosol]
   Genes: ECABU_c32520 or ECABU_c27140

48. ADNt2rpp
   Adenosine [periplasm] + H+ [periplasm] <-> H+ [cytosol] + Adenosine [cytosol]
   Genes: ECABU_c27260

49. Adenosylcobalamin transport via ABC system (periplasm)
   Adenosylcobalamin [periplasm] + H2O [cytosol] + ATP [cytosol] -> ADP [cytosol] + H+ [cytosol] + Adenosylcobalamin [cytosol] + Phosphate [cytosol]
   Genes: ECABU_c19660 and ECABU_c19640 and ECABU_c01720

50. 2-oxoglutarate reversible transport via symport (periplasm)
   2-Oxoglutarate [periplasm] + H+ [periplasm] <-> 2-Oxoglutarate [cytosol] + H+ [cytosol]
   Genes: ECABU_c28890

51. D-alanyl-D-alanine (DalaDala) transport via ABC system (periplasm)
   D-Alanyl-D-alanine [periplasm] + H2O [cytosol] + ATP [cytosol] -> Phosphate [cytosol] + D-Alanyl-D-alanine [cytosol] + ADP [cytosol] + H+ [cytosol]
   Genes: ECABU_c39860 and ECABU_c39850 and ECABU_c39840 and ECABU_c39830 and ECABU_c39820

52. L-alanine transport via ABC system (periplasm)
   H2O [cytosol] + ATP [cytosol] + L-Alanine [periplasm] -> Phosphate [cytosol] + ADP [cytosol] + H+ [cytosol] + L-Alanine [cytosol]
   Genes: ECABU_c38840 and ECABU_c38850 and ECABU_c38870 and ECABU_c38900 and ECABU_c38860

53. ALAt2rpp
   H+ [periplasm] + L-Alanine [periplasm] <-> H+ [cytosol] + L-Alanine [cytosol]

54. L-alanine transport in via proton symport (periplasm)
   H+ [periplasm] + L-Alanine [periplasm] -> L-Alanine [cytosol] + H+ [cytosol]
   Genes: ECABU_c47780

55. L-alanine transport in via sodium symport (periplasm)
   Sodium [periplasm] + L-Alanine [periplasm] -> Sodium [cytosol] + L-Alanine [cytosol]
   Genes: ECABU_c00080

56. Allantoin transport in via proton symport (periplasm)
   H+ [periplasm] + Allantoin [periplasm] <-> H+ [cytosol] + Allantoin [cytosol]
   Genes: ECABU_c05900

57. D-allose transport via ABC system (periplasm)
   D-Allose [periplasm] + ATP [cytosol] + H2O [cytosol] -> Phosphate [cytosol] + ADP [cytosol] + D-Allose [cytosol] + H+ [cytosol]
   Genes: ECABU_c46410 and ECABU_c46420 and ECABU_c46400

58. Aerobactin transport via ABC system (periplasm)
   Aerobactin [periplasm] + H2O [cytosol] + ATP [cytosol] -> Phosphate [cytosol] + ADP [cytosol] + Aerobactin [cytosol] + H+ [cytosol]
   Genes: ECABU_c01670 and ECABU_c01650 and ECABU_c01660

59. Arbutin transport via PEP:Pyr PTS (periplasm)
   Phosphoenolpyruvate [cytosol] + Arbutin [periplasm] -> Pyruvate [cytosol] + Arbutin 6-phosphate [cytosol]
   Genes: ECABU_c42040 and ECABU_c27360 and ECABU_c27370

60. L-ascorbate transport via PEP:Pyr PTS (periplasm)
   Phosphoenolpyruvate [cytosol] + L-Ascorbate [periplasm] -> Pyruvate [cytosol] + L-ascorbate-6-phosphate [cytosol]
   Genes: ECABU_c27360 and ECABU_c27370 and ECABU_c47530 and ECABU_c47520 and ECABU_c47510

61. L-asparagine transport via ABC system (periplasm)
   L-Asparagine [periplasm] + H2O [cytosol] + ATP [cytosol] -> L-Asparagine [cytosol] + Phosphate [cytosol] + ADP [cytosol] + H+ [cytosol]

62. L-asparagine reversible transport via proton symport (periplasm)
   L-Asparagine [periplasm] + H+ [periplasm] <-> H+ [cytosol] + L-Asparagine [cytosol]
   Genes: ECABU_c16820

63. L-aspartate transport via ABC system (periplasm), EC 3.6.3.21
   H2O [cytosol] + L-Aspartate [periplasm] + ATP [cytosol] -> Phosphate [cytosol] + ADP [cytosol] + L-Aspartate [cytosol] + H+ [cytosol]
   Genes: ECABU_c07020 and ECABU_c07010 and ECABU_c07000 and ECABU_c06990

64. ASPt2rpp
   L-Aspartate [periplasm] + H+ [periplasm] <-> H+ [cytosol] + L-Aspartate [cytosol]

65. Aspartate transport via proton symport (2 H) (periplasm)
   L-Aspartate [periplasm] + 2 H+ [periplasm] -> L-Aspartate [cytosol] + 2 H+ [cytosol]
   Genes: ECABU_c39670

66. L-asparate transport via proton symport (3 H) (periplasm)
   3 H+ [periplasm] + L-Aspartate [periplasm] -> 3 H+ [cytosol] + L-Aspartate [cytosol]
   Genes: ECABU_c46920 or ECABU_c46750

67. L-aspartate transport in via proton symport (periplasm)
   L-Aspartate [periplasm] + H+ [periplasm] -> H+ [cytosol] + L-Aspartate [cytosol]
   Genes: ECABU_c46220

68. Beta-alanine transport in via proton symport (periplasm)
   H+ [periplasm] + beta-Alanine [periplasm] -> beta-Alanine [cytosol] + H+ [cytosol]
   Genes: ECABU_c47780

69. Biotin transport via proton symport (periplasm)
   Biotin [periplasm] + H+ [periplasm] -> H+ [cytosol] + Biotin [cytosol]

70. Butanesulfonate transport via ABC system (periplasm)
   ATP [cytosol] + H2O [cytosol] + butanesulfonate [periplasm] -> Phosphate [cytosol] + ADP [cytosol] + butanesulfonate [cytosol] + H+ [cytosol]
   Genes: (ECABU_c09750 and ECABU_c09720 and ECABU_c09730) or (ECABU_c04460 and ECABU_c04470 and ECABU_c04480)

71. Butyrate transport via proton symport, reversible (periplasm)
   Butyrate (n-C4:0) [periplasm] + H+ [periplasm] <-> H+ [cytosol] + Butyrate (n-C4:0) [cytosol]
   Genes: ECABU_c25590

72. Cobinamide transport via ABC system (uptake, periplasm), EC 3.6.3.33
   ATP [cytosol] + H2O [cytosol] + Cobinamide [periplasm] -> Phosphate [cytosol] + Cobinamide [cytosol] + ADP [cytosol] + H+ [cytosol]
   Genes: ECABU_c19660 and ECABU_c19640 and ECABU_c01720

73. Cob(1)alamin transport via ABC system (periplasm), EC 3.6.3.33
   H2O [cytosol] + ATP [cytosol] + Cob(I)alamin [periplasm] -> Cob(I)alamin [cytosol] + Phosphate [cytosol] + ADP [cytosol] + H+ [cytosol]
   Genes: ECABU_c19660 and ECABU_c19640 and ECABU_c01720

74. L-Cysteinylglycine (Cys-Gly) transport via ABC system (periplasm)
   ATP [cytosol] + Cys-Gly [periplasm] + H2O [cytosol] -> Phosphate [cytosol] + ADP [cytosol] + Cys-Gly [cytosol] + H+ [cytosol]
   Genes: ECABU_c39860 and ECABU_c39850 and ECABU_c39840 and ECABU_c39830 and ECABU_c39820

75. Choline transport via ABC system (periplasm)
   H2O [cytosol] + ATP [cytosol] + Choline [periplasm] -> Phosphate [cytosol] + H+ [cytosol] + ADP [cytosol] + Choline [cytosol]
   Genes: ECABU_c24580 and ECABU_c24590 and ECABU_c24600 and ECABU_c24610

76. Choline transport via proton symport (periplasm)
   H+ [periplasm] + Choline [periplasm] -> H+ [cytosol] + Choline [cytosol]
   Genes: ECABU_c04100

77. Chitobiose transport via PEP:Pyr PTS (periplasm)
   Phosphoenolpyruvate [cytosol] + N,N'-diacetylchitobiose [periplasm] -> Pyruvate [cytosol] + diacetylchitobiose-6-phosphate [cytosol]
   Genes: ECABU_c27370

78. CO2 transporter via diffusion (periplasm)
   CO2 [periplasm] <-> CO2 [cytosol]
   Genes: none (spontaneous)

79. Coprogen transport via ABC system (periplasm)
   H2O [cytosol] + coprogen [periplasm] + ATP [cytosol] -> Phosphate [cytosol] + coprogen [cytosol] + ADP [cytosol] + H+ [cytosol]
   Genes: ECABU_c01670 and ECABU_c01650 and ECABU_c01660

80. L-carnitine transport via ABC system (periplasm)
   L-Carnitine [periplasm] + H2O [cytosol] + ATP [cytosol] -> Phosphate [cytosol] + H+ [cytosol] + ADP [cytosol] + L-Carnitine [cytosol]
   Genes: ECABU_c29430 and ECABU_c29440 and ECABU_c29450

81. L-carnitine outward transport (H+ antiport)
   L-Carnitine [periplasm] + H+ [periplasm] <-> H+ [cytosol] + L-Carnitine [cytosol]
   Genes: ECABU_c46640

82. Carnitine/butyrobetaine antiporter (periplasm)
   gamma-butyrobetaine [cytosol] + L-Carnitine [periplasm] -> gamma-butyrobetaine [periplasm] + L-Carnitine [cytosol]
   Genes: ECABU_c00450

83. Cytosine transport in via proton symport (periplasm)
   Cytosine [periplasm] + H+ [periplasm] -> Cytosine [cytosol] + H+ [cytosol]
   Genes: ECABU_c04300

84. Crotonobetaine transport via ABC system (periplasm)
   crotonobetaine [periplasm] + H2O [cytosol] + ATP [cytosol] -> Phosphate [cytosol] + H+ [cytosol] + ADP [cytosol] + crotonobetaine [cytosol]
   Genes: ECABU_c29430 and ECABU_c29440 and ECABU_c29450

85. Cronobetaine outward transport (H+ antiport)
   crotonobetaine [periplasm] + H+ [periplasm] <-> H+ [cytosol] + crotonobetaine [cytosol]
   Genes: ECABU_c46640

86. D-cysteine uptake via ABC system (periplasm)
   H2O [cytosol] + D-Cysteine [periplasm] + ATP [cytosol] -> Phosphate [cytosol] + D-Cysteine [cytosol] + ADP [cytosol] + H+ [cytosol]

87. Cytidine transport in via proton symport (periplasm)
   Cytidine [periplasm] + H+ [periplasm] -> Cytidine [cytosol] + H+ [cytosol]
   Genes: ECABU_c27140 or ECABU_c32520

88. CYTDt2rpp
   H+ [periplasm] + Cytidine [periplasm] <-> H+ [cytosol] + Cytidine [cytosol]
   Genes: ECABU_c27260

89. D-LACt2pp
   D-Lactate [periplasm] + H+ [periplasm] <-> H+ [cytosol] + D-Lactate [cytosol]
   Genes: ECABU_c33720

90. Deoxyadenosine transport in via proton symport (periplasm)
   H+ [periplasm] + Deoxyadenosine [periplasm] -> Deoxyadenosine [cytosol] + H+ [cytosol]
   Genes: ECABU_c32520 or ECABU_c27140

91. D-alanine transport in via proton symport (periplasm)
   H+ [periplasm] + D-Alanine [periplasm] -> D-Alanine [cytosol] + H+ [cytosol]
   Genes: ECABU_c47780

92. M-diaminopimelic acid ABC transport (periplasm)
   meso-2,6-Diaminoheptanedioate [periplasm] + H2O [cytosol] + ATP [cytosol] -> Phosphate [cytosol] + H+ [cytosol] + ADP [cytosol] + meso-2,6-Diaminoheptanedioate [cytosol]

93. Deoxycytidine transport in via proton symport (periplasm)
   H+ [periplasm] + Deoxycytidine [periplasm] -> H+ [cytosol] + Deoxycytidine [cytosol]
   Genes: ECABU_c27140 or ECABU_c32520

94. 2-dehydro-3-deoxy-D-gluconate transport via proton symport, reversible (periplasm)
   H+ [periplasm] + 2-Dehydro-3-deoxy-D-gluconate [periplasm] <-> 2-Dehydro-3-deoxy-D-gluconate [cytosol] + H+ [cytosol]
   Genes: ECABU_c44150

95. Deoxyguanosine transport in via proton symport (periplasm)
   H+ [periplasm] + Deoxyguanosine [periplasm] -> H+ [cytosol] + Deoxyguanosine [cytosol]
   Genes: ECABU_c32520

96. Dihydroxyacetone transport via facilitated diffusion (periplasm)
   Dihydroxyacetone [periplasm] <-> Dihydroxyacetone [cytosol]

97. Deoxyinosine transport in via proton symport (periplasm)
   H+ [periplasm] + Deoxyinosine [periplasm] -> H+ [cytosol] + Deoxyinosine [cytosol]
   Genes: ECABU_c32520

98. Dimethyl sulfoxide transport via diffusion (periplasm)
   Dimethyl sulfoxide [periplasm] <-> Dimethyl sulfoxide [cytosol]
   Genes: none (spontaneous)

99. D-serine transport in via proton symport (periplasm)
   H+ [periplasm] + D-Serine [periplasm] -> D-Serine [cytosol] + H+ [cytosol]
   Genes: ECABU_c47780

100. Deoxyuridine transport in via proton symport (periplasm)
   Deoxyuridine [periplasm] + H+ [periplasm] -> H+ [cytosol] + Deoxyuridine [cytosol]
   Genes: ECABU_c32520 or ECABU_c27140

101. Ethanolamine transport in via proton symport
   Ethanolamine [periplasm] + H+ [periplasm] -> H+ [cytosol] + Ethanolamine [cytosol]

102. Ethanesulfonate transport via ABC system (periplasm)
   H2O [cytosol] + ethanesulfonate [periplasm] + ATP [cytosol] -> Phosphate [cytosol] + ADP [cytosol] + H+ [cytosol] + ethanesulfonate [cytosol]
   Genes: ECABU_c09750 and ECABU_c09720 and ECABU_c09730

103. Ethanol reversible transport via diffusion (periplasm)
   Ethanol [periplasm] <-> Ethanol [cytosol]
   Genes: none (spontaneous)

104. Fructose-6-phosphate transport via phosphate antiport (periplasm)
   2 Phosphate [cytosol] + D-Fructose 6-phosphate [periplasm] -> D-Fructose 6-phosphate [cytosol] + 2 Phosphate [periplasm]
   Genes: ECABU_c41520

105. Formaldehyde transport via diffusion (periplasm)
   Formaldehyde [periplasm] <-> Formaldehyde [cytosol]
   Genes: none (spontaneous)

106. Enterochelin transport (secretion)
   H+ [periplasm] + Enterochelin [cytosol] -> H+ [cytosol] + Enterochelin [periplasm]
   Genes: ECABU_c06410

107. D-fructuronate transport via proton symport, reversible (periplasm)
   H+ [periplasm] + D-Fructuronate [periplasm] <-> H+ [cytosol] + D-Fructuronate [cytosol]
   Genes: ECABU_c49580

108. Fructose transport via PEP:Pyr PTS (f6p generating) (periplasm)
   D-Fructose [periplasm] + Phosphoenolpyruvate [cytosol] -> D-Fructose 6-phosphate [cytosol] + Pyruvate [cytosol]
   Genes: ECABU_c20760 and ECABU_c20770 and ECABU_c20780 and ECABU_c27360 and ECABU_c27370

109. D-fructose transport via PEP:Pyr PTS (periplasm)
   D-Fructose [periplasm] + Phosphoenolpyruvate [cytosol] -> Pyruvate [cytosol] + D-Fructose 1-phosphate [cytosol]
   Genes: ECABU_c24980 and ECABU_c25000 and ECABU_c27360 and ECABU_c27370

110. L-fucose transport via proton symport (periplasm)
   H+ [periplasm] + L-Fucose [periplasm] <-> L-Fucose [cytosol] + H+ [cytosol]
   Genes: ECABU_c30710

111. Fumarate transport via proton symport (2 H) (periplasm)
   2 H+ [periplasm] + Fumarate [periplasm] -> 2 H+ [cytosol] + Fumarate [cytosol]
   Genes: ECABU_c39670

112. Fumarate transport via proton symport (3 H) (periplasm)
   Fumarate [periplasm] + 3 H+ [periplasm] -> 3 H+ [cytosol] + Fumarate [cytosol]
   Genes: ECABU_c46920 or ECABU_c46750 or ECABU_c06750

113. Sn-glycerol-3-phosphocholine transport via ABC system (periplasm)
   ATP [cytosol] + H2O [cytosol] + sn-Glycero-3-phosphocholine [periplasm] -> Phosphate [cytosol] + sn-Glycero-3-phosphocholine [cytosol] + ADP [cytosol] + H+ [cytosol]
   Genes: ECABU_c38820 and ECABU_c38830 and ECABU_c38800 and ECABU_c38810

114. Sn-glycerol-3-phosphoethanolamine transport via ABC system (periplasm)
   H2O [cytosol] + sn-Glycero-3-phosphoethanolamine [periplasm] + ATP [cytosol] -> Phosphate [cytosol] + ADP [cytosol] + sn-Glycero-3-phosphoethanolamine [cytosol] + H+ [cytosol]
   Genes: ECABU_c38820 and ECABU_c38830 and ECABU_c38800 and ECABU_c38810

115. Sn-glycerol-3-phosphoglycerol transport via ABC system (periplasm)
   ATP [cytosol] + H2O [cytosol] + Glycerophosphoglycerol [periplasm] -> Glycerophosphoglycerol [cytosol] + ADP [cytosol] + Phosphate [cytosol] + H+ [cytosol]
   Genes: ECABU_c38820 and ECABU_c38830 and ECABU_c38800 and ECABU_c38810

116. Sn-glycerol-3-phosphoethanolamine transport via ABC system (periplasm)
   ATP [cytosol] + H2O [cytosol] + sn-Glycero-3-phospho-1-inositol [periplasm] -> Phosphate [cytosol] + ADP [cytosol] + sn-Glycero-3-phospho-1-inositol [cytosol] + H+ [cytosol]
   Genes: ECABU_c38820 and ECABU_c38830 and ECABU_c38800 and ECABU_c38810

117. Sn-glycerol-3-phosphoserine transport via ABC system (periplasm)
   Glycerophosphoserine [periplasm] + H2O [cytosol] + ATP [cytosol] -> Phosphate [cytosol] + H+ [cytosol] + Glycerophosphoserine [cytosol] + ADP [cytosol]
   Genes: ECABU_c38820 and ECABU_c38830 and ECABU_c38800 and ECABU_c38810

118. Glucose-6-phosphate transport via phosphate antiport (periplasm)
   2 Phosphate [cytosol] + D-Glucose 6-phosphate [periplasm] -> D-Glucose 6-phosphate [cytosol] + 2 Phosphate [periplasm]
   Genes: ECABU_c41520

119. D-galactonate transport via proton symport (periplasm)
   H+ [periplasm] + D-Galactonate [periplasm] -> D-Galactonate [cytosol] + H+ [cytosol]
   Genes: ECABU_c41730

120. D-galactarte transport via proton symport, reversible (periplasm)
   H+ [periplasm] + D-Galactarate [periplasm] <-> D-Galactarate [cytosol] + H+ [cytosol]
   Genes: ECABU_c30580 or ECABU_c35400

121. Galactitol transport via PEP:Pyr PTS (periplasm)
   Galactitol [periplasm] + Phosphoenolpyruvate [cytosol] -> Pyruvate [cytosol] + Galactitol 1-phosphate [cytosol]
   Genes: ECABU_c24240 and ECABU_c24230 and ECABU_c24220 and ECABU_c27360 and ECABU_c27370

122. D-galacturonate transport via proton symport, reversible (periplasm)
   D-Galacturonate [periplasm] + H+ [periplasm] <-> H+ [cytosol] + D-Galacturonate [cytosol]
   Genes: ECABU_c35120

123. D-galactose transport via ABC system (periplasm), EC 3.6.3.17
   ATP [cytosol] + H2O [cytosol] + D-Galactose [periplasm] -> Phosphate [cytosol] + ADP [cytosol] + H+ [cytosol] + D-Galactose [cytosol]
   Genes: (ECABU_c24790 and ECABU_c24800 and ECABU_c24780) or (ECABU_c47970 and ECABU_c47940 and ECABU_c47950 and ECABU_c47960)

124. D-galactose transport in via proton symport (periplasm)
   H+ [periplasm] + D-Galactose [periplasm] -> D-Galactose [cytosol] + H+ [cytosol]
   Genes: ECABU_c32300

125. D-Glucosamine 6-phosphate transport via phosphate antiport (periplasm)
   2 Phosphate [cytosol] + D-Glucosamine 6-phosphate [periplasm] -> D-Glucosamine 6-phosphate [cytosol] + 2 Phosphate [periplasm]
   Genes: ECABU_c41520

126. D-glucosamine transport via PEP:Pyr PTS (periplasm)
   Phosphoenolpyruvate [cytosol] + D-Glucosamine [periplasm] -> D-Glucosamine 6-phosphate [cytosol] + Pyruvate [cytosol]
   Genes: ECABU_c20760 and ECABU_c20770 and ECABU_c20780 and ECABU_c27360 and ECABU_c27370

127. D-gluconate transport via proton symport, reversible (periplasm)
   D-Gluconate [periplasm] + H+ [periplasm] <-> D-Gluconate [cytosol] + H+ [cytosol]
   Genes: ECABU_c49580 or ECABU_c38660 or ECABU_c38360 or ECABU_c48300

128. D-glucarate transport via proton symport, reversible (periplasm)
   H+ [periplasm] + D-Glucarate [periplasm] <-> D-Glucarate [cytosol] + H+ [cytosol]
   Genes: ECABU_c35400 or ECABU_c30580

129. D-glucuronate transport via proton symport, reversible (periplasm)
   H+ [periplasm] + D-Glucuronate [periplasm] <-> H+ [cytosol] + D-Glucuronate [cytosol]
   Genes: ECABU_c44150 or ECABU_c35120

130. D-glucose transport via ABC system (periplasm), EC 3.6.3.17
   ATP [cytosol] + H2O [cytosol] + D-Glucose [periplasm] -> Phosphate [cytosol] + ADP [cytosol] + H+ [cytosol] + D-Glucose [cytosol]
   Genes: ECABU_c24790 and ECABU_c24800 and ECABU_c24780

131. D-glucose transport via PEP:Pyr PTS (periplasm)
   D-Glucose [periplasm] + Phosphoenolpyruvate [cytosol] -> Pyruvate [cytosol] + D-Glucose 6-phosphate [cytosol]
   Genes: (ECABU_c27380 and ECABU_c18730 and ECABU_c27360 and ECABU_c27370) or (ECABU_c27380 and ECABU_c13150 and ECABU_c27360 and ECABU_c27370) or (ECABU_c20760 and ECABU_c20770 and ECABU_c20780 and ECABU_c27360 and ECABU_c27370)

132. D-glucose transport in via proton symport (periplasm)
   D-Glucose [periplasm] + H+ [periplasm] -> D-Glucose [cytosol] + H+ [cytosol]
   Genes: ECABU_c32300

133. L-glutamine transport via ABC system (periplasm), EC 3.6.3.21
   L-Glutamine [periplasm] + H2O [cytosol] + ATP [cytosol] -> Phosphate [cytosol] + L-Glutamine [cytosol] + ADP [cytosol] + H+ [cytosol]
   Genes: ECABU_c08530 and ECABU_c08520 and ECABU_c08510

134. L-glutamate transport via ABC system (periplasm), EC 3.6.3.21
   ATP [cytosol] + H2O [cytosol] + L-Glutamate [periplasm] -> Phosphate [cytosol] + ADP [cytosol] + H+ [cytosol] + L-Glutamate [cytosol]
   Genes: ECABU_c07020 and ECABU_c07010 and ECABU_c07000 and ECABU_c06990

135. 4-aminobutyrate/glutamate antiport (periplasm)
   4-Aminobutanoate [cytosol] + L-Glutamate [periplasm] <-> L-Glutamate [cytosol] + 4-Aminobutanoate [periplasm]
   Genes: ECABU_c17250

136. 4-aminobutyrate transport in via proton symport (periplasm)
   H+ [periplasm] + 4-Aminobutanoate [periplasm] -> 4-Aminobutanoate [cytosol] + H+ [cytosol]
   Genes: ECABU_c29260

137. L-glutamate transport via proton symport, reversible (periplasm)
   L-Glutamate [periplasm] + H+ [periplasm] <-> H+ [cytosol] + L-Glutamate [cytosol]
   Genes: ECABU_c46220

138. Na+/glutamate symport (periplasm)
   L-Glutamate [periplasm] + Sodium [periplasm] -> Sodium [cytosol] + L-Glutamate [cytosol]
   Genes: ECABU_c41120

139. Glyceraldehyde facilitated diffusion (periplasm)
   D-Glyceraldehyde [periplasm] <-> D-Glyceraldehyde [cytosol]
   Genes: ECABU_c44330

140. Glycine betaine transport via ABC system (periplasm)
   H2O [cytosol] + Glycine betaine [periplasm] + ATP [cytosol] -> Glycine betaine [cytosol] + Phosphate [cytosol] + ADP [cytosol] + H+ [cytosol]
   Genes: ECABU_c24580 and ECABU_c24590 and ECABU_c24600 and ECABU_c24610

141. Glycine betaine transport via proton symport (periplasm)
   H+ [periplasm] + Glycine betaine [periplasm] -> Glycine betaine [cytosol] + H+ [cytosol]
   Genes: ECABU_c46640

142. Sn-Glycerol 2-phosphate transport via ABC system (periplasm)
   Glycerol 2-phosphate [periplasm] + ATP [cytosol] + H2O [cytosol] -> Phosphate [cytosol] + ADP [cytosol] + Glycerol 2-phosphate [cytosol] + H+ [cytosol]
   Genes: ECABU_c38820 and ECABU_c38830 and ECABU_c38800 and ECABU_c38810

143. Sn-Glycerol 3-phosphate transport via ABC system (periplasm), EC 3.6.3.20
   H2O [cytosol] + ATP [cytosol] + Glycerol 3-phosphate [periplasm] -> Phosphate [cytosol] + H+ [cytosol] + ADP [cytosol] + Glycerol 3-phosphate [cytosol]
   Genes: ECABU_c38820 and ECABU_c38830 and ECABU_c38800 and ECABU_c38810

144. Glycerol-3-phosphate : phosphate antiporter (periplasm)
   Phosphate [cytosol] + Glycerol 3-phosphate [periplasm] -> Glycerol 3-phosphate [cytosol] + Phosphate [periplasm]
   Genes: ECABU_c25740

145. D-glycerate transport via proton symport, reversible (periplasm)
   H+ [periplasm] + (R)-Glycerate [periplasm] <-> H+ [cytosol] + (R)-Glycerate [cytosol]
   Genes: ECABU_c30580 or ECABU_c35400

146. Glycolate transport via proton symport, reversible (periplasm)
   H+ [periplasm] + Glycolate [periplasm] <-> Glycolate [cytosol] + H+ [cytosol]
   Genes: ECABU_c33720

147. Glycolate transport via sodium symport (periplasm)
   Sodium [periplasm] + Glycolate [periplasm] -> Sodium [cytosol] + Glycolate [cytosol]
   Genes: ECABU_c46120

148. Glycerol transport via channel (periplasm)
   Glycerol [cytosol] <-> Glycerol [periplasm]
   Genes: ECABU_c44330 (can also be spontaneous)

149. Glycine transport in via proton symport (periplasm)
   H+ [periplasm] + Glycine [periplasm] -> Glycine [cytosol] + H+ [cytosol]
   Genes: ECABU_c47780

150. GLYt2rpp
   H+ [periplasm] + Glycine [periplasm] <-> H+ [cytosol] + Glycine [cytosol]

151. Glycine transport in via sodium symport (periplasm)
   Sodium [periplasm] + Glycine [periplasm] -> Glycine [cytosol] + Sodium [cytosol]
   Genes: ECABU_c00080

152. Guanosine transport in via proton symport (periplasm)
   Guanosine [periplasm] + H+ [periplasm] -> Guanosine [cytosol] + H+ [cytosol]
   Genes: ECABU_c32520

153. Guanine transport in via proton symport (periplasm)
   Guanine [periplasm] + H+ [periplasm] -> Guanine [cytosol] + H+ [cytosol]
   Genes: ECABU_c41130

154. Guanine transport via diffusion (periplasm)
   Guanine [periplasm] <-> Guanine [cytosol]

155. H2O transport via diffusion (periplasm)
   H2O [periplasm] <-> H2O [cytosol]
   Genes: ECABU_c09160 (can also be spontaneous)

156. H2s transport (periplasm)
   Hydrogen sulfide [cytosol] -> Hydrogen sulfide [periplasm]
   Genes: none (spontaneous)

157. Hydrogen transport diffusion (periplasm)
   H2 [periplasm] <-> H2 [cytosol]
   Genes: none (spontaneous)

158. Hexanoate transport via proton symport, reversible (periplasm)
   H+ [periplasm] + Hexanoate (n-C6:0) [periplasm] <-> Hexanoate (n-C6:0) [cytosol] + H+ [cytosol]
   Genes: ECABU_c25590

159. L-histidine transport via ABC system (periplasm), EC 3.6.3.21
   L-Histidine [periplasm] + H2O [cytosol] + ATP [cytosol] -> Phosphate [cytosol] + H+ [cytosol] + L-Histidine [cytosol] + ADP [cytosol]
   Genes: ECABU_c26410 and ECABU_c26390 and ECABU_c26380 and ECABU_c26400

160. L-histidine reversible transport via proton symport (periplasm)
   L-Histidine [periplasm] + H+ [periplasm] <-> L-Histidine [cytosol] + H+ [cytosol]
   Genes: ECABU_c01170

161. L-homoserineserine efflux via proton symport
   H+ [periplasm] + L-Homoserine [cytosol] -> H+ [cytosol] + L-Homoserine [periplasm]
   Genes: ECABU_c08560 or ECABU_c43060

162. Hypoxanthine transport (periplasm)
   Hypoxanthine [periplasm] <-> Hypoxanthine [cytosol]

163. L-idonate transport via proton symport, reversible (periplasm), EC 3.6.3
   H+ [periplasm] + L-Idonate [periplasm] <-> L-Idonate [cytosol] + H+ [cytosol]
   Genes: ECABU_c48300

164. L-isoleucine transport via ABC system (periplasm)
   ATP [cytosol] + H2O [cytosol] + L-Isoleucine [periplasm] -> ADP [cytosol] + H+ [cytosol] + L-Isoleucine [cytosol] + Phosphate [cytosol]
   Genes: ECABU_c38840 and ECABU_c38850 and ECABU_c38870 and ECABU_c38900 and ECABU_c38860

165. L-isoleucine reversible transport via proton symport (periplasm)
   H+ [periplasm] + L-Isoleucine [periplasm] <-> H+ [cytosol] + L-Isoleucine [cytosol]
   Genes: ECABU_c04790

166. Indole transport via proton symport, reversible (periplasm)
   Indole [periplasm] + H+ [periplasm] <-> H+ [cytosol] + Indole [cytosol]
   Genes: ECABU_c35720

167. Na+/myo-inositol symporter (periplasm)
   Sodium [periplasm] + myo-Inositol [periplasm] -> Sodium [cytosol] + myo-Inositol [cytosol]
   Genes: ECABU_c41640

168. Inosine transport in via proton symport (periplasm)
   H+ [periplasm] + Inosine [periplasm] -> H+ [cytosol] + Inosine [cytosol]
   Genes: ECABU_c32520

169. INSt2rpp
   H+ [periplasm] + Inosine [periplasm] <-> Inosine [cytosol] + H+ [cytosol]
   Genes: ECABU_c27260

170. Isethionate transport via ABC system (periplasm)
   Isethionic acid [periplasm] + H2O [cytosol] + ATP [cytosol] -> Phosphate [cytosol] + ADP [cytosol] + H+ [cytosol] + Isethionic acid [cytosol]
   Genes: (ECABU_c04460 and ECABU_c04470 and ECABU_c04480) or (ECABU_c09750 and ECABU_c09720 and ECABU_c09730)

Subsystem: Transport, Inner Membrane